Transport, periplasmatic in Escherichia coli 8 0566 (part 1 of 5)
Subsystem of AGORA2 Escherichia coli 8 0566, a genome-scale metabolic model of Escherichia coli 8 0566, version 2.01. It holds 1159 reactions.

1. 1,5-Diaminopentane diffusion extracellular to periplasm
   1,5-Diaminopentane [extracellular space] ⇌ 1,5-Diaminopentane [periplasm]

2. Lysine/Cadaverine antiporter, periplasmatic
   1,5-Diaminopentane [cytosol] + H+ [periplasm] + L-lysine [periplasm] ⇌ 1,5-Diaminopentane [periplasm] + H+ [cytosol] + L-lysine [cytosol]

3. L-lysine reversible transport via proton symport, periplasmatic
   H+ [periplasm] + L-lysine [periplasm] ⇌ H+ [cytosol] + L-lysine [cytosol]

4. L-lysine transport out via proton antiport (cytoplasm to extracellular), periplasmatic
   H+ [periplasm] + L-lysine [cytosol] → H+ [cytosol] + L-lysine [periplasm]

5. L-lysine diffusion extracellular to periplasm
   L-lysine [extracellular space] ⇌ L-lysine [periplasm]

6. 1,5-Diaminopentane (cadaverine) export, periplasmatic
   1,5-Diaminopentane [cytosol] → 1,5-Diaminopentane [periplasm]

7. 1-hydroxy S-ibuprofen-glucuronide diffusion extracellular to periplasm
   1-hydroxy S-ibuprofen-glucuronide [extracellular space] ⇌ 1-hydroxy S-ibuprofen-glucuronide [periplasm]

8. Glucuronate transport in via proton symport (in),1-hydroxy S-ibuprofen-glucuronide, periplasmatic
   1-hydroxy S-ibuprofen-glucuronide [periplasm] + H+ [periplasm] → 1-hydroxy S-ibuprofen-glucuronide [cytosol] + H+ [cytosol]

9. beta-glucuronidase reaction product export,1-hydroxy S-ibuprofen, periplasmatic
   1-hydroxy S-ibuprofen [cytosol] → 1-hydroxy S-ibuprofen [periplasm]

10. 1-hydroxy S-ibuprofen diffusion extracellular to periplasm
   1-hydroxy S-ibuprofen [extracellular space] ⇌ 1-hydroxy S-ibuprofen [periplasm]

11. 1-OH-midazolam-glucuronide diffusion extracellular to periplasm
   1-OH-midazolam-glucuronide [extracellular space] ⇌ 1-OH-midazolam-glucuronide [periplasm]

12. Glucuronate transport in via proton symport 1-OH-midazolam-glucuronide, periplasmatic
   1-OH-midazolam-glucuronide [periplasm] + H+ [periplasm] → 1-OH-midazolam-glucuronide [cytosol] + H+ [cytosol]

13. beta-glucuronidase reaction product export 1-OH-midazolam, periplasmatic
   1-OH-midazolam [cytosol] → 1-OH-midazolam [periplasm]

14. 1-OH-midazolam diffusion extracellular to periplasm
   1-OH-midazolam [extracellular space] ⇌ 1-OH-midazolam [periplasm]

15. 2-Dehydro-3-deoxy-D-gluconate diffusion extracellular to periplasm
   2-Dehydro-3-deoxy-D-gluconate [extracellular space] ⇌ 2-Dehydro-3-deoxy-D-gluconate [periplasm]

16. 2-dehydro-3-deoxy-D-gluconate transport via proton symport, reversible, periplasmatic
   2-Dehydro-3-deoxy-D-gluconate [periplasm] + H+ [periplasm] ⇌ 2-Dehydro-3-deoxy-D-gluconate [cytosol] + H+ [cytosol]

17. 2-Demethylmenaquinone 8 diffusion extracellular to periplasm
   2-Demethylmenaquinone 8 [extracellular space] ⇌ 2-Demethylmenaquinone 8 [periplasm]

18. 2-Demethylmenaquinone 8 uptake via ABC transporter, periplasmatic
   2-Demethylmenaquinone 8 [periplasm] + ATP [cytosol] + H2O [cytosol] → 2-Demethylmenaquinone 8 [cytosol] + ADP [cytosol] + H+ [cytosol] + phosphate [cytosol]

19. 2-hydroxy-atorvastatin-acyl-glucuronide diffusion extracellular to periplasm
   2-hydroxy-atorvastatin-acyl-glucuronide [extracellular space] ⇌ 2-hydroxy-atorvastatin-acyl-glucuronide [periplasm]

20. Glucuronate transport in via proton symport 2-hydroxy-atorvastatin-acyl-glucuronide, periplasmatic
   2-hydroxy-atorvastatin-acyl-glucuronide [periplasm] + H+ [periplasm] → 2-hydroxy-atorvastatin-acyl-glucuronide [cytosol] + H+ [cytosol]

21. beta-glucuronidase reaction product export 2-hydroxy-atorvastatin-acid / ortho-hydroxy-atorvastatin acid, periplasmatic
   2-hydroxy-atorvastatin-acid / ortho-hydroxy-atorvastatin acid [cytosol] → 2-hydroxy-atorvastatin-acid / ortho-hydroxy-atorvastatin acid [periplasm]

22. 2-hydroxy-atorvastatin-acid / ortho-hydroxy-atorvastatin acid diffusion extracellular to periplasm
   2-hydroxy-atorvastatin-acid / ortho-hydroxy-atorvastatin acid [extracellular space] ⇌ 2-hydroxy-atorvastatin-acid / ortho-hydroxy-atorvastatin acid [periplasm]

23. 2-hydroxy-atorvastatin-lactone-glucuronide diffusion extracellular to periplasm
   2-hydroxy-atorvastatin-lactone-glucuronide [extracellular space] ⇌ 2-hydroxy-atorvastatin-lactone-glucuronide [periplasm]

24. Glucuronate transport in via proton symport 2-hydroxy-atorvastatin-lactone-glucuronide, periplasmatic
   2-hydroxy-atorvastatin-lactone-glucuronide [periplasm] + H+ [periplasm] → 2-hydroxy-atorvastatin-lactone-glucuronide [cytosol] + H+ [cytosol]

25. beta-glucuronidase reaction product export 2-hydroxy-atorvastatin-lactone / ortho-hydroxy-atorvastatin lactone, periplasmatic
   2-hydroxy-atorvastatin-lactone / ortho-hydroxy-atorvastatin lactone [cytosol] → 2-hydroxy-atorvastatin-lactone / ortho-hydroxy-atorvastatin lactone [periplasm]

26. 2-hydroxy-atorvastatin-lactone / ortho-hydroxy-atorvastatin lactone diffusion extracellular to periplasm
   2-hydroxy-atorvastatin-lactone / ortho-hydroxy-atorvastatin lactone [extracellular space] ⇌ 2-hydroxy-atorvastatin-lactone / ortho-hydroxy-atorvastatin lactone [periplasm]

27. 2-hydroxy S-ibuprofen-glucuronide diffusion extracellular to periplasm
   2-hydroxy S-ibuprofen-glucuronide [extracellular space] ⇌ 2-hydroxy S-ibuprofen-glucuronide [periplasm]

28. Glucuronate transport in via proton symport (in),2-hydroxy S-ibuprofen-glucuronide, periplasmatic
   2-hydroxy S-ibuprofen-glucuronide [periplasm] + H+ [periplasm] → 2-hydroxy S-ibuprofen-glucuronide [cytosol] + H+ [cytosol]

29. beta-glucuronidase reaction product export,2-hydroxy-S-ibuprofen, periplasmatic
   2-hydroxy-S-ibuprofen [cytosol] → 2-hydroxy-S-ibuprofen [periplasm]

30. 2-hydroxy-S-ibuprofen diffusion extracellular to periplasm
   2-hydroxy-S-ibuprofen [extracellular space] ⇌ 2-hydroxy-S-ibuprofen [periplasm]

31. 2-Hydroxyphenylacetate diffusion extracellular to periplasm
   2-Hydroxyphenylacetate [extracellular space] ⇌ 2-Hydroxyphenylacetate [periplasm]

32. 2-Hydroxyphenylacetate transport in via proton symport reversible, periplasmatic
   2-Hydroxyphenylacetate [periplasm] + H+ [periplasm] ⇌ 2-Hydroxyphenylacetate [cytosol] + H+ [cytosol]

33. 2-Oxobutanoate diffusion extracellular to periplasm
   2-Oxobutanoate [extracellular space] ⇌ 2-Oxobutanoate [periplasm]

34. 2-Oxobutanoate transport via proton symport, reversible, periplasmatic
   2-Oxobutanoate [periplasm] + H+ [periplasm] ⇌ 2-Oxobutanoate [cytosol] + H+ [cytosol]

35. 2-Hydroxy Carbamazepine Glucuronide diffusion extracellular to periplasm
   2-Hydroxy Carbamazepine Glucuronide [extracellular space] ⇌ 2-Hydroxy Carbamazepine Glucuronide [periplasm]

36. Glucuronate transport in via proton symport 2-Hydroxy Carbamazepine Glucuronide, periplasmatic
   2-Hydroxy Carbamazepine Glucuronide [periplasm] + H+ [periplasm] → 2-Hydroxy Carbamazepine Glucuronide [cytosol] + H+ [cytosol]

37. beta-glucuronidase reaction product export 2-Hydroxycarbamazepine, periplasmatic
   2-Hydroxycarbamazepine [cytosol] → 2-Hydroxycarbamazepine [periplasm]

38. 2-Hydroxycarbamazepine diffusion extracellular to periplasm
   2-Hydroxycarbamazepine [extracellular space] ⇌ 2-Hydroxycarbamazepine [periplasm]

39. 2-Hydroxymetronidazole Glucuronide diffusion extracellular to periplasm
   2-Hydroxymetronidazole Glucuronide [extracellular space] ⇌ 2-Hydroxymetronidazole Glucuronide [periplasm]

40. Glucuronate transport in via proton symport 2-Hydroxymetronidazole Glucuronide, periplasmatic
   2-Hydroxymetronidazole Glucuronide [periplasm] + H+ [periplasm] → 2-Hydroxymetronidazole Glucuronide [cytosol] + H+ [cytosol]

41. beta-glucuronidase reaction product export 2-Hydroxymetronidazole, periplasmatic
   2-Hydroxymetronidazole [cytosol] → 2-Hydroxymetronidazole [periplasm]

42. 2-Hydroxymetronidazole diffusion extracellular to periplasm
   2-Hydroxymetronidazole [extracellular space] ⇌ 2-Hydroxymetronidazole [periplasm]

43. (3,4-dihydroxyphenyl)acetate diffusion extracellular to periplasm
   (3,4-dihydroxyphenyl)acetate [extracellular space] ⇌ (3,4-dihydroxyphenyl)acetate [periplasm]

44. (3,4-dihydroxyphenyl)acetate transport in via proton symport reversible, periplasmatic
   (3,4-dihydroxyphenyl)acetate [periplasm] + H+ [periplasm] ⇌ (3,4-dihydroxyphenyl)acetate [cytosol] + H+ [cytosol]

45. L-dopa diffusion extracellular to periplasm
   L-dopa [extracellular space] ⇌ L-dopa [periplasm]

46. L-Dopa/Dopamine antiport, periplasmatic
   L-dopa [periplasm] + Dopamine [cytosol] ⇌ L-dopa [cytosol] + Dopamine [periplasm]

47. Dopamine diffusion extracellular to periplasm
   Dopamine [extracellular space] ⇌ Dopamine [periplasm]

48. 3-hydroxy S-ibuprofen-glucuronide diffusion extracellular to periplasm
   3-hydroxy S-ibuprofen-glucuronide [extracellular space] ⇌ 3-hydroxy S-ibuprofen-glucuronide [periplasm]

49. Glucuronate transport in via proton symport (in),3-hydroxy S-ibuprofen-glucuronide, periplasmatic
   3-hydroxy S-ibuprofen-glucuronide [periplasm] + H+ [periplasm] → 3-hydroxy S-ibuprofen-glucuronide [cytosol] + H+ [cytosol]

50. beta-glucuronidase reaction product export,3-hydroxy S-ibuprofen, periplasmatic
   3-hydroxy S-ibuprofen [cytosol] → 3-hydroxy S-ibuprofen [periplasm]

51. 3-hydroxy S-ibuprofen diffusion extracellular to periplasm
   3-hydroxy S-ibuprofen [extracellular space] ⇌ 3-hydroxy S-ibuprofen [periplasm]

52. 3-Hydroxyphenylacetate diffusion extracellular to periplasm
   3-Hydroxyphenylacetate [extracellular space] ⇌ 3-Hydroxyphenylacetate [periplasm]

53. 3-Hydroxyphenylacetate transport in via proton symport reversible, periplasmatic
   3-Hydroxyphenylacetate [periplasm] + H+ [periplasm] ⇌ 3-Hydroxyphenylacetate [cytosol] + H+ [cytosol]

54. beta-glucuronidase reaction product export 3-methoxy-acetaminophen, periplasmatic
   3-methoxy-acetaminophen [cytosol] → 3-methoxy-acetaminophen [periplasm]

55. 3-methoxy-acetaminophen diffusion extracellular to periplasm
   3-methoxy-acetaminophen [extracellular space] ⇌ 3-methoxy-acetaminophen [periplasm]

56. 3-Hydroxy Carbamazepine Glucuronide diffusion extracellular to periplasm
   3-Hydroxy Carbamazepine Glucuronide [extracellular space] ⇌ 3-Hydroxy Carbamazepine Glucuronide [periplasm]

57. Glucuronate transport in via proton symport 3-Hydroxy Carbamazepine Glucuronide, periplasmatic
   3-Hydroxy Carbamazepine Glucuronide [periplasm] + H+ [periplasm] → 3-Hydroxy Carbamazepine Glucuronide [cytosol] + H+ [cytosol]

58. beta-glucuronidase reaction product export 3-Hydroxycarbamazepine, periplasmatic
   3-Hydroxycarbamazepine [cytosol] → 3-Hydroxycarbamazepine [periplasm]

59. 3-Hydroxycarbamazepine diffusion extracellular to periplasm
   3-Hydroxycarbamazepine [extracellular space] ⇌ 3-Hydroxycarbamazepine [periplasm]

60. 3-Hydroxydesloratadine Glucuronide diffusion extracellular to periplasm
   3-Hydroxydesloratadine Glucuronide [extracellular space] ⇌ 3-Hydroxydesloratadine Glucuronide [periplasm]

61. Glucuronate transport in via proton symport 3-Hydroxydesloratadine Glucuronide, periplasmatic
   3-Hydroxydesloratadine Glucuronide [periplasm] + H+ [periplasm] → 3-Hydroxydesloratadine Glucuronide [cytosol] + H+ [cytosol]

62. beta-glucuronidase reaction product export 3-Hydroxydesloratadine, periplasmatic
   3-Hydroxydesloratadine [cytosol] → 3-Hydroxydesloratadine [periplasm]

63. 3-Hydroxydesloratadine diffusion extracellular to periplasm
   3-Hydroxydesloratadine [extracellular space] ⇌ 3-Hydroxydesloratadine [periplasm]

64. 3-Hydroxy N-Desethylamiodarone Glucuronide (3-Hydroxy_MDEA_Glc) (M15) diffusion extracellular to periplasm
   3-Hydroxy N-Desethylamiodarone Glucuronide (3-Hydroxy_MDEA_Glc) (M15) [extracellular space] ⇌ 3-Hydroxy N-Desethylamiodarone Glucuronide (3-Hydroxy_MDEA_Glc) (M15) [periplasm]

65. Glucuronate transport in via proton symport 3-Hydroxy N-Desethylamiodarone Glucuronide (3-Hydroxy_MDEA_Glc) (M15), periplasmatic
   3-Hydroxy N-Desethylamiodarone Glucuronide (3-Hydroxy_MDEA_Glc) (M15) [periplasm] + H+ [periplasm] → 3-Hydroxy N-Desethylamiodarone Glucuronide (3-Hydroxy_MDEA_Glc) (M15) [cytosol] + H+ [cytosol]

66. beta-glucuronidase reaction product export 3-Hydroxy N-Desethylamiodarone (3-Hydroxy_MDEA) (M8), periplasmatic
   3-Hydroxy N-Desethylamiodarone (3-Hydroxy_MDEA) (M8) [cytosol] → 3-Hydroxy N-Desethylamiodarone (3-Hydroxy_MDEA) (M8) [periplasm]

67. 3-Hydroxy N-Desethylamiodarone (3-Hydroxy_MDEA) (M8) diffusion extracellular to periplasm
   3-Hydroxy N-Desethylamiodarone (3-Hydroxy_MDEA) (M8) [extracellular space] ⇌ 3-Hydroxy N-Desethylamiodarone (3-Hydroxy_MDEA) (M8) [periplasm]

68. 3-Hydroxymorphinan O-Glucuronide diffusion extracellular to periplasm
   3-Hydroxymorphinan O-Glucuronide [extracellular space] ⇌ 3-Hydroxymorphinan O-Glucuronide [periplasm]

69. Glucuronate transport in via proton symport 3-Hydroxymorphinan O-Glucuronide, periplasmatic
   3-Hydroxymorphinan O-Glucuronide [periplasm] + H+ [periplasm] → 3-Hydroxymorphinan O-Glucuronide [cytosol] + H+ [cytosol]

70. beta-glucuronidase reaction product export 3-Hydroxymorphinan, periplasmatic
   3-Hydroxymorphinan [cytosol] → 3-Hydroxymorphinan [periplasm]

71. 3-Hydroxymorphinan diffusion extracellular to periplasm
   3-Hydroxymorphinan [extracellular space] ⇌ 3-Hydroxymorphinan [periplasm]

72. 4-Aminobutanoate diffusion extracellular to periplasm
   4-Aminobutanoate [extracellular space] ⇌ 4-Aminobutanoate [periplasm]

73. 4-aminobutyrate reversible transport in via proton symport, irreversible, periplasmatic
   4-Aminobutanoate [periplasm] + H+ [periplasm] → 4-Aminobutanoate [cytosol] + H+ [cytosol]

74. 4-aminobutyrate/glutamate antiport, periplasmatic
   4-Aminobutanoate [cytosol] + L-glutamate [periplasm] ⇌ 4-Aminobutanoate [periplasm] + L-glutamate [cytosol]

75. 4-Aminobenzoate diffusion extracellular to periplasm
   4-Aminobenzoate [extracellular space] ⇌ 4-Aminobenzoate [periplasm]

76. 4-aminobenzoic acid transport via proton symport, periplasmatic
   4-Aminobenzoate [periplasm] + H+ [periplasm] → 4-Aminobenzoate [cytosol] + H+ [cytosol]

77. 4-Dehydroxytempol 1-O-Glucuronide diffusion extracellular to periplasm
   4-Dehydroxytempol 1-O-Glucuronide [extracellular space] ⇌ 4-Dehydroxytempol 1-O-Glucuronide [periplasm]

78. Glucuronate transport in via proton symport 4-Dehydroxytempol 1-O-Glucuronide, periplasmatic
   4-Dehydroxytempol 1-O-Glucuronide [periplasm] + H+ [periplasm] → 4-Dehydroxytempol 1-O-Glucuronide [cytosol] + H+ [cytosol]

79. beta-glucuronidase reaction product export 4-Dehydroxytempol, periplasmatic
   4-Dehydroxytempol [cytosol] → 4-Dehydroxytempol [periplasm]

80. 4-Dehydroxytempol diffusion extracellular to periplasm
   4-Dehydroxytempol [extracellular space] ⇌ 4-Dehydroxytempol [periplasm]

81. 4-OH-midazolam-glucuronide diffusion extracellular to periplasm
   4-OH-midazolam-glucuronide [extracellular space] ⇌ 4-OH-midazolam-glucuronide [periplasm]

82. Glucuronate transport in via proton symport 4-OH-midazolam-glucuronide, periplasmatic
   4-OH-midazolam-glucuronide [periplasm] + H+ [periplasm] → 4-OH-midazolam-glucuronide [cytosol] + H+ [cytosol]

83. beta-glucuronidase reaction product export 4-OH-midazolam, periplasmatic
   4-OH-midazolam [cytosol] → 4-OH-midazolam [periplasm]

84. 4-OH-midazolam diffusion extracellular to periplasm
   4-OH-midazolam [extracellular space] ⇌ 4-OH-midazolam [periplasm]

85. 4-Hydroxydiclofenac Glucuronide diffusion extracellular to periplasm
   4-Hydroxydiclofenac Glucuronide [extracellular space] ⇌ 4-Hydroxydiclofenac Glucuronide [periplasm]

86. Glucuronate transport in via proton symport 4-Hydroxydiclofenac Glucuronide, periplasmatic
   4-Hydroxydiclofenac Glucuronide [periplasm] + H+ [periplasm] → 4-Hydroxydiclofenac Glucuronide [cytosol] + H+ [cytosol]

87. beta-glucuronidase reaction product export 4-Hydroxydiclofenac, periplasmatic
   4-Hydroxydiclofenac [cytosol] → 4-Hydroxydiclofenac [periplasm]

88. 4-Hydroxydiclofenac diffusion extracellular to periplasm
   4-Hydroxydiclofenac [extracellular space] ⇌ 4-Hydroxydiclofenac [periplasm]

89. 4-Hydroxybenzyl Ketoprofen Glucuronide diffusion extracellular to periplasm
   4-Hydroxybenzyl Ketoprofen Glucuronide [extracellular space] ⇌ 4-Hydroxybenzyl Ketoprofen Glucuronide [periplasm]

90. Glucuronate transport in via proton symport 4-Hydroxybenzyl Ketoprofen Glucuronide, periplasmatic
   4-Hydroxybenzyl Ketoprofen Glucuronide [periplasm] + H+ [periplasm] → 4-Hydroxybenzyl Ketoprofen Glucuronide [cytosol] + H+ [cytosol]

91. beta-glucuronidase reaction product export 4-Hydroxybenzyl Ketoprofen, periplasmatic
   4-Hydroxybenzyl Ketoprofen [cytosol] → 4-Hydroxybenzyl Ketoprofen [periplasm]

92. 4-Hydroxybenzyl Ketoprofen diffusion extracellular to periplasm
   4-Hydroxybenzyl Ketoprofen [extracellular space] ⇌ 4-Hydroxybenzyl Ketoprofen [periplasm]

93. 4-Hydroxy Levamisole Glucuronide diffusion extracellular to periplasm
   4-Hydroxy Levamisole Glucuronide [extracellular space] ⇌ 4-Hydroxy Levamisole Glucuronide [periplasm]

94. Glucuronate transport in via proton symport 4-Hydroxy Levamisole Glucuronide, periplasmatic
   4-Hydroxy Levamisole Glucuronide [periplasm] + H+ [periplasm] → 4-Hydroxy Levamisole Glucuronide [cytosol] + H+ [cytosol]

95. beta-glucuronidase reaction product export 4-Hydroxy Levamisole (M1), periplasmatic
   4-Hydroxy Levamisole (M1) [cytosol] → 4-Hydroxy Levamisole (M1) [periplasm]

96. 4-Hydroxy Levamisole (M1) diffusion extracellular to periplasm
   4-Hydroxy Levamisole (M1) [extracellular space] ⇌ 4-Hydroxy Levamisole (M1) [periplasm]

97. 4-Hydroxymethamphetamine Glucuronide diffusion extracellular to periplasm
   4-Hydroxymethamphetamine Glucuronide [extracellular space] ⇌ 4-Hydroxymethamphetamine Glucuronide [periplasm]

98. Glucuronate transport in via proton symport 4-Hydroxymethamphetamine Glucuronide, periplasmatic
   4-Hydroxymethamphetamine Glucuronide [periplasm] + H+ [periplasm] → 4-Hydroxymethamphetamine Glucuronide [cytosol] + H+ [cytosol]

99. beta-glucuronidase reaction product export 4-Hydroxymethamphetamine, periplasmatic
   4-Hydroxymethamphetamine [cytosol] → 4-Hydroxymethamphetamine [periplasm]

100. 4-Hydroxymethamphetamine diffusion extracellular to periplasm
   4-Hydroxymethamphetamine [extracellular space] ⇌ 4-Hydroxymethamphetamine [periplasm]

101. 4-Hydroxypropranolol Glucuronide diffusion extracellular to periplasm
   4-Hydroxypropranolol Glucuronide [extracellular space] ⇌ 4-Hydroxypropranolol Glucuronide [periplasm]

102. Glucuronate transport in via proton symport 4-Hydroxypropranolol Glucuronide, periplasmatic
   4-Hydroxypropranolol Glucuronide [periplasm] + H+ [periplasm] → 4-Hydroxypropranolol Glucuronide [cytosol] + H+ [cytosol]

103. beta-glucuronidase reaction product export 4-Hydroxypropanolol, periplasmatic
   4-Hydroxypropanolol [cytosol] → 4-Hydroxypropanolol [periplasm]

104. 4-Hydroxypropanolol diffusion extracellular to periplasm
   4-Hydroxypropanolol [extracellular space] ⇌ 4-Hydroxypropanolol [periplasm]

105. 4-Hydroxy Triazolam Glucuronide diffusion extracellular to periplasm
   4-Hydroxy Triazolam Glucuronide [extracellular space] ⇌ 4-Hydroxy Triazolam Glucuronide [periplasm]

106. Glucuronate transport in via proton symport 4-Hydroxy Triazolam Glucuronide, periplasmatic
   4-Hydroxy Triazolam Glucuronide [periplasm] + H+ [periplasm] → 4-Hydroxy Triazolam Glucuronide [cytosol] + H+ [cytosol]

107. beta-glucuronidase reaction product export 4-Hydroxytriazolam, periplasmatic
   4-Hydroxytriazolam [cytosol] → 4-Hydroxytriazolam [periplasm]

108. 4-Hydroxytriazolam diffusion extracellular to periplasm
   4-Hydroxytriazolam [extracellular space] ⇌ 4-Hydroxytriazolam [periplasm]

109. 4-Hydroxyvoriconazole Glucuronide diffusion extracellular to periplasm
   4-Hydroxyvoriconazole Glucuronide [extracellular space] ⇌ 4-Hydroxyvoriconazole Glucuronide [periplasm]

110. Glucuronate transport in via proton symport 4-Hydroxyvoriconazole Glucuronide, periplasmatic
   4-Hydroxyvoriconazole Glucuronide [periplasm] + H+ [periplasm] → 4-Hydroxyvoriconazole Glucuronide [cytosol] + H+ [cytosol]

111. beta-glucuronidase reaction product export 4-Hydroxyvoriconazole, periplasmatic
   4-Hydroxyvoriconazole [cytosol] → 4-Hydroxyvoriconazole [periplasm]

112. 4-Hydroxyvoriconazole diffusion extracellular to periplasm
   4-Hydroxyvoriconazole [extracellular space] ⇌ 4-Hydroxyvoriconazole [periplasm]

113. 5-aminosalicylic acid (Mesalamine) diffusion extracellular to periplasm
   5-Aminosalicylic Acid (Mesalamine) [extracellular space] ⇌ 5-Aminosalicylic Acid (Mesalamine) [periplasm]

114. 5-aminosalicylic acid permease, periplasmatic
   5-Aminosalicylic Acid (Mesalamine) [periplasm] ⇌ 5-Aminosalicylic Acid (Mesalamine) [cytosol]

115. 5-Fluorouracil diffusion extracellular to periplasm
   5-Fluorouracil [extracellular space] ⇌ 5-Fluorouracil [periplasm]

116. 5-Fluorouracil transport via Faciliated Diffusion, periplasmatic
   5-Fluorouracil [periplasm] ⇌ 5-Fluorouracil [cytosol]

117. 5-Methyltetrahydrofolate diffusion extracellular to periplasm
   5-Methyltetrahydrofolate [extracellular space] ⇌ 5-Methyltetrahydrofolate [periplasm]

118. 5-hydroxy-fluvastatin-glucuronide diffusion extracellular to periplasm
   5-hydroxy-fluvastatin-glucuronide [extracellular space] ⇌ 5-hydroxy-fluvastatin-glucuronide [periplasm]

119. Glucuronate transport in via proton symport 5-hydroxy-fluvastatin-glucuronide, periplasmatic
   5-hydroxy-fluvastatin-glucuronide [periplasm] + H+ [periplasm] → 5-hydroxy-fluvastatin-glucuronide [cytosol] + H+ [cytosol]

120. beta-glucuronidase reaction product export 5-hydroxy-fluvastatin, periplasmatic
   5-hydroxy-fluvastatin [cytosol] → 5-hydroxy-fluvastatin [periplasm]

121. 5-hydroxy-fluvastatin diffusion extracellular to periplasm
   5-hydroxy-fluvastatin [extracellular space] ⇌ 5-hydroxy-fluvastatin [periplasm]

122. 5-Hydroxy-Sulfapyridine-O-Glucuronide diffusion extracellular to periplasm
   5-Hydroxy-Sulfapyridine-O-Glucuronide [extracellular space] ⇌ 5-Hydroxy-Sulfapyridine-O-Glucuronide [periplasm]

123. Glucuronate transport in via proton symport 5-Hydroxy-Sulfapyridine-O-Glucuronide, periplasmatic
   5-Hydroxy-Sulfapyridine-O-Glucuronide [periplasm] + H+ [periplasm] → 5-Hydroxy-Sulfapyridine-O-Glucuronide [cytosol] + H+ [cytosol]

124. beta-glucuronidase reaction product export 5-Hydroxy-Sulfapyridine, periplasmatic
   5-Hydroxy-Sulfapyridine [cytosol] → 5-Hydroxy-Sulfapyridine [periplasm]

125. 5-Hydroxy-Sulfapyridine diffusion extracellular to periplasm
   5-Hydroxy-Sulfapyridine [extracellular space] ⇌ 5-Hydroxy-Sulfapyridine [periplasm]

126. 6-beta-OH-gliclazide-glucuronide diffusion extracellular to periplasm
   6-beta-OH-gliclazide-glucuronide [extracellular space] ⇌ 6-beta-OH-gliclazide-glucuronide [periplasm]

127. Glucuronate transport in via proton symport 6-beta-OH-gliclazide-glucuronide, periplasmatic
   6-beta-OH-gliclazide-glucuronide [periplasm] + H+ [periplasm] → 6-beta-OH-gliclazide-glucuronide [cytosol] + H+ [cytosol]

128. beta-glucuronidase reaction product export 6-beta-OH-gliclazide, periplasmatic
   6-beta-OH-gliclazide [cytosol] → 6-beta-OH-gliclazide [periplasm]

129. 6-beta-OH-gliclazide diffusion extracellular to periplasm
   6-beta-OH-gliclazide [extracellular space] ⇌ 6-beta-OH-gliclazide [periplasm]

130. 6-hydroxy-fluvastatin-glucuronide diffusion extracellular to periplasm
   6-hydroxy-fluvastatin-glucuronide [extracellular space] ⇌ 6-hydroxy-fluvastatin-glucuronide [periplasm]

131. Glucuronate transport in via proton symport 6-hydroxy-fluvastatin-glucuronide, periplasmatic
   6-hydroxy-fluvastatin-glucuronide [periplasm] + H+ [periplasm] → 6-hydroxy-fluvastatin-glucuronide [cytosol] + H+ [cytosol]

132. beta-glucuronidase reaction product export 6-hydroxy-fluvastatin, periplasmatic
   6-hydroxy-fluvastatin [cytosol] → 6-hydroxy-fluvastatin [periplasm]

133. 6-hydroxy-fluvastatin diffusion extracellular to periplasm
   6-hydroxy-fluvastatin [extracellular space] ⇌ 6-hydroxy-fluvastatin [periplasm]

134. 7-Aminoclonazepam diffusion extracellular to periplasm
   7-Aminoclonazepam [extracellular space] ⇌ 7-Aminoclonazepam [periplasm]

135. 7-beta-OH-gliclazide-glucuronide diffusion extracellular to periplasm
   7-beta-OH-gliclazide-glucuronide [extracellular space] ⇌ 7-beta-OH-gliclazide-glucuronide [periplasm]

136. Glucuronate transport in via proton symport (in),7-beta-OH-gliclazide-glucuronide, periplasmatic
   7-beta-OH-gliclazide-glucuronide [periplasm] + H+ [periplasm] → 7-beta-OH-gliclazide-glucuronide [cytosol] + H+ [cytosol]

137. beta-glucuronidase reaction product export,7-beta-OH-gliclazide, periplasmatic
   7-beta-OH-gliclazide [cytosol] → 7-beta-OH-gliclazide [periplasm]

138. 7-beta-OH-gliclazide diffusion extracellular to periplasm
   7-beta-OH-gliclazide [extracellular space] ⇌ 7-beta-OH-gliclazide [periplasm]

139. 7-Dehydrochenodeoxycholate diffusion extracellular to periplasm
   7-Dehydrochenodeoxycholate [extracellular space] ⇌ 7-Dehydrochenodeoxycholate [periplasm]

140. 3alpha,12alpha-Dihydroxy-7-oxo-5beta-cholanate diffusion extracellular to periplasm
   3alpha,12alpha-Dihydroxy-7-oxo-5beta-cholanate [extracellular space] ⇌ 3alpha,12alpha-Dihydroxy-7-oxo-5beta-cholanate [periplasm]

141. Bile acid transport, 7-Dehydrocholate, periplasmatic
   3alpha,12alpha-Dihydroxy-7-oxo-5beta-cholanate [periplasm] + H+ [periplasm] ⇌ 3alpha,12alpha-Dihydroxy-7-oxo-5beta-cholanate [cytosol] + H+ [cytosol]

142. 7-hydroxy-Efavirenz Glucuronide diffusion extracellular to periplasm
   7-hydroxy-Efavirenz Glucuronide [extracellular space] ⇌ 7-hydroxy-Efavirenz Glucuronide [periplasm]

143. Glucuronate transport in via proton symport 7-hydroxy-Efavirenz Glucuronide, periplasmatic
   7-hydroxy-Efavirenz Glucuronide [periplasm] + H+ [periplasm] → 7-hydroxy-Efavirenz Glucuronide [cytosol] + H+ [cytosol]

144. beta-glucuronidase reaction product export 7-hydroxy-Efavirenz, periplasmatic
   7-hydroxy-Efavirenz [cytosol] → 7-hydroxy-Efavirenz [periplasm]

145. 7-hydroxy-Efavirenz diffusion extracellular to periplasm
   7-hydroxy-Efavirenz [extracellular space] ⇌ 7-hydroxy-Efavirenz [periplasm]

146. 8,14-Dihydroxyefavirenz Glucuronide diffusion extracellular to periplasm
   8,14-Dihydroxyefavirenz Glucuronide [extracellular space] ⇌ 8,14-Dihydroxyefavirenz Glucuronide [periplasm]

147. Glucuronate transport in via proton symport 8 14-Dihydroxyefavirenz Glucuronide, periplasmatic
   8,14-Dihydroxyefavirenz Glucuronide [periplasm] + H+ [periplasm] → 8,14-Dihydroxyefavirenz Glucuronide [cytosol] + H+ [cytosol]

148. beta-glucuronidase reaction product export 8 14-Dihydroxyefavirenz, periplasmatic
   8,14-Dihydroxyefavirenz [cytosol] → 8,14-Dihydroxyefavirenz [periplasm]

149. 8,14-Dihydroxyefavirenz diffusion extracellular to periplasm
   8,14-Dihydroxyefavirenz [extracellular space] ⇌ 8,14-Dihydroxyefavirenz [periplasm]

150. 8-hydroxy-Efavirenz Glucuronide diffusion extracellular to periplasm
   8-hydroxy-Efavirenz Glucuronide [extracellular space] ⇌ 8-hydroxy-Efavirenz Glucuronide [periplasm]

151. Glucuronate transport in via proton symport 8-hydroxy-Efavirenz Glucuronide, periplasmatic
   8-hydroxy-Efavirenz Glucuronide [periplasm] + H+ [periplasm] → 8-hydroxy-Efavirenz Glucuronide [cytosol] + H+ [cytosol]

152. beta-glucuronidase reaction product export 8-hydroxy-Efavirenz, periplasmatic
   8-hydroxy-Efavirenz [cytosol] → 8-hydroxy-Efavirenz [periplasm]

153. 8-hydroxy-Efavirenz diffusion extracellular to periplasm
   8-hydroxy-Efavirenz [extracellular space] ⇌ 8-hydroxy-Efavirenz [periplasm]

154. N-Acetyl-5-Aminosalicylic Acid permease, periplasmatic
   N-Acetyl-5-Aminosalicylic Acid [cytosol] ⇌ N-Acetyl-5-Aminosalicylic Acid [periplasm]

155. N-Acetyl-5-Aminosalicylic Acid diffusion extracellular to periplasm
   N-Acetyl-5-Aminosalicylic Acid [extracellular space] ⇌ N-Acetyl-5-Aminosalicylic Acid [periplasm]

156. acetoacetate diffusion extracellular to periplasm
   Acetoacetate [extracellular space] ⇌ Acetoacetate [periplasm]

157. Acetoacetate Transport via Proton Symport, periplasmatic
   Acetoacetate [periplasm] + H+ [periplasm] ⇌ Acetoacetate [cytosol] + H+ [cytosol]

158. acetaldehyde diffusion extracellular to periplasm
   Acetaldehyde [extracellular space] ⇌ Acetaldehyde [periplasm]

159. Acetaldehyde Reversible Transport, periplasmatic
   Acetaldehyde [periplasm] ⇌ Acetaldehyde [cytosol]

160. N-acetyl-D-glucosamine diffusion extracellular to periplasm
   N-acetyl-D-glucosamine [extracellular space] ⇌ N-acetyl-D-glucosamine [periplasm]

161. N-Acetyl-D-glucosamine transport via PEP:Pyr PTS, periplasmatic
   N-acetyl-D-glucosamine [periplasm] + Phosphoenolpyruvate [cytosol] → N-acetyl-D-glucosamine 6-phosphate(2-) [cytosol] + Pyruvate [cytosol]

162. N-Acetylisoniazid permease, periplasmatic
   N-Acetylisoniazid [cytosol] ⇌ N-Acetylisoniazid [periplasm]

163. N-Acetylisoniazid diffusion extracellular to periplasm
   N-Acetylisoniazid [extracellular space] ⇌ N-Acetylisoniazid [periplasm]

164. Acetaminophen glucuronide diffusion extracellular to periplasm
   Acetaminophen glucuronide [extracellular space] ⇌ Acetaminophen glucuronide [periplasm]

165. Glucuronate transport in via proton symport Acetaminophen glucuronide, periplasmatic
   Acetaminophen glucuronide [periplasm] + H+ [periplasm] → Acetaminophen glucuronide [cytosol] + H+ [cytosol]

166. Acetaminophen Glucuronide diffusion extracellular to periplasm
   Acetaminophen Glucuronide [extracellular space] ⇌ Acetaminophen Glucuronide [periplasm]

167. Glucuronate transport in via proton symport Acetaminophen Glucuronide, periplasmatic
   Acetaminophen Glucuronide [periplasm] + H+ [periplasm] → Acetaminophen Glucuronide [cytosol] + H+ [cytosol]

168. beta-glucuronidase reaction product export Acetaminophen, periplasmatic
   acetaminophen/ paracetamol [cytosol] → acetaminophen/ paracetamol [periplasm]

169. acetaminophen/ paracetamol diffusion extracellular to periplasm
   acetaminophen/ paracetamol [extracellular space] ⇌ acetaminophen/ paracetamol [periplasm]

170. Acetyl 4-Aminobenzoylglycine Glucuronide diffusion extracellular to periplasm
   Acetyl 4-Aminobenzoylglycine Glucuronide [extracellular space] ⇌ Acetyl 4-Aminobenzoylglycine Glucuronide [periplasm]

171. Glucuronate transport in via proton symport Acetyl 4-Aminobenzoylglycine Glucuronide, periplasmatic
   Acetyl 4-Aminobenzoylglycine Glucuronide [periplasm] + H+ [periplasm] → Acetyl 4-Aminobenzoylglycine Glucuronide [cytosol] + H+ [cytosol]

172. beta-glucuronidase reaction product export Acetyl 4-Aminobenzoylglycine, periplasmatic
   Acetyl 4-Aminobenzoylglycine [cytosol] → Acetyl 4-Aminobenzoylglycine [periplasm]

173. Acetyl 4-Aminobenzoylglycine diffusion extracellular to periplasm
   Acetyl 4-Aminobenzoylglycine [extracellular space] ⇌ Acetyl 4-Aminobenzoylglycine [periplasm]

174. acetate diffusion extracellular to periplasm
   Acetate [extracellular space] ⇌ Acetate [periplasm]

175. acetate transporter, periplasmatic
   Acetate [periplasm] ⇌ Acetate [cytosol]

176. Adenosine diffusion extracellular to periplasm
   Adenosine [extracellular space] ⇌ Adenosine [periplasm]

177. Adenosine Transport Cnt3, periplasmatic
   Adenosine [periplasm] + H+ [periplasm] ⇌ Adenosine [cytosol] + H+ [cytosol]

178. Adenosylcobalamin diffusion extracellular to periplasm
   Adenosylcobalamin [extracellular space] ⇌ Adenosylcobalamin [periplasm]

179. Adenosylcobalamin transport via ABC system, periplasmatic
   Adenosylcobalamin [periplasm] + ATP [cytosol] + H2O [cytosol] → Adenosylcobalamin [cytosol] + ADP [cytosol] + H+ [cytosol] + phosphate [cytosol]

180. Release of B12 by SIMPle Diffusion, periplasmatic
   Adenosylcobalamin [cytosol] → Adenosylcobalamin [periplasm]

181. 2-Oxoglutarate diffusion extracellular to periplasm
   2-Oxoglutarate [extracellular space] ⇌ 2-Oxoglutarate [periplasm]

182. 2-oxoglutarate reversible transport via symport, periplasmatic
   2-Oxoglutarate [periplasm] + H+ [periplasm] ⇌ 2-Oxoglutarate [cytosol] + H+ [cytosol]

183. L-alanyl-L-aspartate diffusion extracellular to periplasm
   L-alanyl-L-aspartate [extracellular space] ⇌ L-alanyl-L-aspartate [periplasm]

184. L-alanyl-L-aspartate transport via ABC system, periplasmatic
   L-alanyl-L-aspartate [periplasm] + ATP [cytosol] + H2O [cytosol] → ADP [cytosol] + L-alanyl-L-aspartate [cytosol] + H+ [cytosol] + phosphate [cytosol]

185. L-alanyl-L-glutamine diffusion extracellular to periplasm
   L-alanyl-L-glutamine [extracellular space] ⇌ L-alanyl-L-glutamine [periplasm]

186. L-alanyl-L-glutamine transport via ABC system, periplasmatic
   L-alanyl-L-glutamine [periplasm] + ATP [cytosol] + H2O [cytosol] → ADP [cytosol] + L-alanyl-L-glutamine [cytosol] + H+ [cytosol] + phosphate [cytosol]

187. L-alanyl-L-glutamate diffusion extracellular to periplasm
   L-alanyl-L-glutamate [extracellular space] ⇌ L-alanyl-L-glutamate [periplasm]

188. L-alanyl-L-glutamate transport via ABC system, periplasmatic
   L-alanyl-L-glutamate [periplasm] + ATP [cytosol] + H2O [cytosol] → ADP [cytosol] + L-alanyl-L-glutamate [cytosol] + H+ [cytosol] + phosphate [cytosol]

189. L-alanylglycine diffusion extracellular to periplasm
   L-alanylglycine [extracellular space] ⇌ L-alanylglycine [periplasm]

190. L-alanylglycine transport via ABC system, periplasmatic
   L-alanylglycine [periplasm] + ATP [cytosol] + H2O [cytosol] → ADP [cytosol] + L-alanylglycine [cytosol] + H+ [cytosol] + phosphate [cytosol]

191. L-alanyl-L-histidine diffusion extracellular to periplasm
   L-alanyl-L-histidine [extracellular space] ⇌ L-alanyl-L-histidine [periplasm]

192. L-alanyl-L-histidine transport via ABC system, periplasmatic
   L-alanyl-L-histidine [periplasm] + ATP [cytosol] + H2O [cytosol] → ADP [cytosol] + L-alanyl-L-histidine [cytosol] + H+ [cytosol] + phosphate [cytosol]

193. L-alanyl-L-leucine diffusion extracellular to periplasm
   L-alanyl-L-leucine [extracellular space] ⇌ L-alanyl-L-leucine [periplasm]

194. L-alanyl-L-leucine transport via ABC system, periplasmatic
   L-alanyl-L-leucine [periplasm] + ATP [cytosol] + H2O [cytosol] → ADP [cytosol] + L-alanyl-L-leucine [cytosol] + H+ [cytosol] + phosphate [cytosol]

195. L-alanyl-L-threonine diffusion extracellular to periplasm
   L-alanyl-L-threonine [extracellular space] ⇌ L-alanyl-L-threonine [periplasm]

196. L-alanyl-L-threonine transport via ABC system, periplasmatic
   L-alanyl-L-threonine [periplasm] + ATP [cytosol] + H2O [cytosol] → ADP [cytosol] + L-alanyl-L-threonine [cytosol] + H+ [cytosol] + phosphate [cytosol]

197. D-alanine diffusion extracellular to periplasm
   D-alanine [extracellular space] ⇌ D-alanine [periplasm]

198. D-Alanine Transport via Proton Symport, periplasmatic
   D-alanine [periplasm] + H+ [periplasm] ⇌ D-alanine [cytosol] + H+ [cytosol]

199. L-alanine diffusion extracellular to periplasm
   L-alanine [extracellular space] ⇌ L-alanine [periplasm]

200. Transport of Alanine via Pat4, periplasmatic
   L-alanine [periplasm] ⇌ L-alanine [cytosol]

201. L-alanine transport in via proton symport, periplasmatic
   L-alanine [periplasm] + H+ [periplasm] → L-alanine [cytosol] + H+ [cytosol]

202. Allantoin diffusion extracellular to periplasm
   Allantoin [extracellular space] ⇌ Allantoin [periplasm]

203. Allatoin transport in via proton symport, periplasmatic
   Allantoin [periplasm] + H+ [periplasm] ⇌ Allantoin [cytosol] + H+ [cytosol]

204. 4-Hydroxyalprazolam Glucuronide diffusion extracellular to periplasm
   4-Hydroxyalprazolam Glucuronide [extracellular space] ⇌ 4-Hydroxyalprazolam Glucuronide [periplasm]

205. Glucuronate transport in via proton symport 4-Hydroxyalprazolam Glucuronide, periplasmatic
   4-Hydroxyalprazolam Glucuronide [periplasm] + H+ [periplasm] → 4-Hydroxyalprazolam Glucuronide [cytosol] + H+ [cytosol]

206. beta-glucuronidase reaction product export 4-Hydroxyalprazolam, periplasmatic
   4-Hydroxyalprazolam [cytosol] → 4-Hydroxyalprazolam [periplasm]

207. 4-Hydroxyalprazolam diffusion extracellular to periplasm
   4-Hydroxyalprazolam [extracellular space] ⇌ 4-Hydroxyalprazolam [periplasm]

208. Alpha-Hydroxyalprazolam Glucuronide diffusion extracellular to periplasm
   Alpha-Hydroxyalprazolam Glucuronide [extracellular space] ⇌ Alpha-Hydroxyalprazolam Glucuronide [periplasm]

209. Glucuronate transport in via proton symport Alpha-Hydroxyalprazolam Glucuronide, periplasmatic
   Alpha-Hydroxyalprazolam Glucuronide [periplasm] + H+ [periplasm] → Alpha-Hydroxyalprazolam Glucuronide [cytosol] + H+ [cytosol]

210. beta-glucuronidase reaction product export Alpha-Hydroxyalprazolam, periplasmatic
   Alpha-Hydroxyalprazolam [cytosol] → Alpha-Hydroxyalprazolam [periplasm]

211. Alpha-Hydroxyalprazolam diffusion extracellular to periplasm
   Alpha-Hydroxyalprazolam [extracellular space] ⇌ Alpha-Hydroxyalprazolam [periplasm]

212. Desmethylalfentanil Glucuronide (AM14 Glucuronide) diffusion extracellular to periplasm
   Desmethylalfentanil Glucuronide (AM14 Glucuronide) [extracellular space] ⇌ Desmethylalfentanil Glucuronide (AM14 Glucuronide) [periplasm]

213. Glucuronate transport in via proton symport Desmethylalfentanil Glucuronide (AM14 Glucuronide), periplasmatic
   Desmethylalfentanil Glucuronide (AM14 Glucuronide) [periplasm] + H+ [periplasm] → Desmethylalfentanil Glucuronide (AM14 Glucuronide) [cytosol] + H+ [cytosol]

214. beta-glucuronidase reaction product export Desmethylalfentanil (AM14), periplasmatic
   Desmethylalfentanil (AM14) [cytosol] → Desmethylalfentanil (AM14) [periplasm]

215. Desmethylalfentanil (AM14) diffusion extracellular to periplasm
   Desmethylalfentanil (AM14) [extracellular space] ⇌ Desmethylalfentanil (AM14) [periplasm]